SRR9206317.asm1 (Gibbons-Lab/2021_microbiome_course_data): genome-scale metabolic model of an organism or community that the file does not name
File SRR9206317.asm1.xml.gz in the GitHub repository Gibbons-Lab/2021_microbiome_course_data.
Description: This model was built with CarveMe version 1.5.1

The model has 2009 reactions, 1245 metabolites and 520 genes. Metabolites by compartment: cytosol 823, periplasm 218, extracellular space 204.
The model file names no subsystems; reactions are grouped by the subsystem or pathway that their identifiers have in BiGG, VMH, KEGG or MetaCyc, so a group may be only a fragment of its pathway.

Subsystems (reactions, genes):
- Exchange and demand reactions: 197, 0
- Transport, Inner Membrane: 159, 48
- Transport: 107, 55
- Nucleotide Salvage Pathway: 103, 45
- Glycerophospholipid metabolism: 94, 12
- Alternate Carbon Metabolism: 92, 75
- Cofactor and Prosthetic Group Biosynthesis: 91, 77
- PHAs Metabolism: 72, 3
- Transport, Outer Membrane Porin: 69, 2
- Inorganic Ion Transport and Metabolism: 50, 35
- Nucleotide Metabolism: 46, 18
- Cell Envelope Biosynthesis: 45, 28
- Transport, extracellular: 34, 20
- Amino Acid Metabolism: 30, 20
- Glycolysis / Gluconeogenesis: 29, 36
- Reactions with no subsystem: 28, 21
- Purine and Pyrimidine Biosynthesis: 28, 28
- Arginine and proline metabolism: 26, 21
- Transport, Outer Membrane: 23, 7
- Methionine Metabolism: 23, 12
- Oxidative Phosphorylation: 23, 26
- Histidine metabolism: 21, 15
- Pyruvate metabolism: 20, 24
- Valine, leucine, and isoleucine metabolism: 20, 15
- Tyrosine, Tryptophan, and Phenylalanine Metabolism: 18, 16
- Butanoate metabolism: 17, 12
- Murein Recycling: 17, 9
- Pyrimidine metabolism: 17, 5
- Folate Metabolism: 16, 15
- Transport, solvent extrusion: 16, 7
- Threonine and Lysine Metabolism: 16, 21
- Fatty Acid Metabolism: 16, 6
- Cofactor and Prosthetic Group Metabolism: 16, 19
- Cysteine Metabolism: 15, 15
- Glycine and Serine Metabolism: 14, 15
- Membrane Lipid Metabolism: 13, 9
- Amino acids and related molecules: 13, 12
- Citric Acid Cycle: 12, 12
- Pentose phosphate pathway: 12, 10
- Xenobiotic tolerance: 11, 3
- Nucleotides and nucleic acids: 10, 6
- ATP-driven transport: 10, 4
- Starch and sucrose metabolism: 10, 11
- Alanine and Aspartate Metabolism: 9, 10
- Murein Biosynthesis: 9, 5
- Central Metabolism: 8, 12
- Purine metabolism: 8, 5
- Polyprenyl Metabolism: 8, 4
- Glutamate metabolism: 8, 10
- Metabolite Repair: 8, 1
- Lysine biosynthesis: 7, 6
- Glycine, serine and threonine metabolism: 7, 9
- Fructose and mannose metabolism: 6, 4
- Folate biosynthesis: 6, 3
- NAD Metabolism: 6, 6
- Valine, leucine and isoleucine degradation: 6, 3
- Iron uptake and metabolism: 6, 4
- Lipid Metabolism: 6, 4
- Lipids: 5, 6
- Fatty Acid Degradation: 5, 6
- Nucleotides: 5, 2
- Nitrogen metabolism: 5, 4
- Methylglyoxal Metabolism: 5, 7
- Pyrimidine catabolism: 5, 2
- Fatty acid activation: 5, 5
- Carbohydrates and related molecules: 5, 4
- Anaplerotic Reactions: 5, 5
- Pentose and glucuronate interconversions: 4, 2
- Propanoate metabolism: 4, 2
- Selenoamino acid metabolism: 4, 3
- Transport, ABC system: 4, 5
- Alginate biosynthesis: 4, 2
- Aromatic Compound degradation: 4, 2
- Heavy Metal Tolerance: 4, 2
- Redox Metabolism: 4, 4
- Galactose metabolism: 4, 3
- Fatty acid synthesis: 4, 6
- Terpenoid backbone biosynthesis: 4, 3
- Xylan Metabolism: 4, 2
- Carbohydrate Metabolism: 3, 2
- Amino acid metabolism: Valine, Leucine and Isoleucine biosynthesis: 3, 2
- Riboflavin metabolism: 3, 4
- Energy Production and Conversion: 3, 3
- Purine metabolism (De novo): 3, 4
- Secondary transporters: 3, 3
- Alternate Carbon and Nitrogen source, D Amino acids Metabolism: 3, 1
- Glyoxylate and dicarboxylate metabolism: 3, 4
- One carbon pool by folate: 3, 5
- Stickland Reaction: 3, 2
- Channel-type facilitator: 3, 6
- Cell Wall/Membrane/Envelope Metabolism: 3, 3
- TCA cycle: 3, 5
- Alternate Carbon: 2, 1
- Pantothenate and CoA biosynthesis: 2, 2
- Transport of unknown mechanism: 2, 0
- beta-Alanine metabolism: 2, 3
- Sulfur metabolism: 2, 1
- Phenylalanine, tyrosine and tryptophan biosynthesis: 2, 2
- Nicotinate and nicotinamide metabolism: 2, 1
- ROS Detoxification: 2, 3
- Energy Metabolism: 2, 3
- Glucan Metabolism: 2, 2
- Mannan Metabolism: 2, 1
- Biomass and maintenance functions: 2, 2
- Gluconeogenesis: 2, 1
- Aminosugar metabolism: 2, 3
- Urea cycle and metabolism of amino groups: 1, 0
- PHB byosynthesis: 1, 1
- Aminosugars metabolism: 1, 0
- Alternate Carbon, Butanediol Metabolism: 1, 1
- Amino acid metabolism: Cysteine and Methionine metabolism: 1, 1
- IMP Biosynthesis: 1, 2
- Glycerolipid metabolism: 1, 3
- Ubiquinone Biosynthesis: 1, 1
- Cofactor and Prosthetic Group Biosynthesis, Pantothenate and CoA Biosynthesis: 1, 1
- Urea cycle/amino group metabolism: 1, 1
- Cell Envelope Biosynthesis, Cellulose Metabolism: 1, 1
- Other Amino Acid Metabolism: 1, 2
- Other function: 1, 1
- Membrane bioenergetics: 1, 2
- Cholesterol metabolism: 1, 3
- Putative Transporters: 1, 1
- Glyoxylate Metabolism: 1, 1
- Photorespiration/Glyoxylate Degredation: 1, 1
- Glutathione metabolism: 1, 2
- Teichoic acid biosynthesis: 1, 1
- Sulfite metabolism: 1, 0
- Citrate cycle (TCA cycle): 1, 1
- Fatty acid elongation: 1, 5
- Laminarine Metabolism: 1, 2
- Lysine metabolism: 1, 1
- Cofactor and Prosthetic Group Biosynthesis, Terpenoid backbone biosynthesis: 1, 1
- Inositol phosphate metabolism: 1, 0
- Cofactor biosynthesis: Folate biosynthesis: 1, 2
- Other: 1, 0
- NO3 transport: 1, 0
- Nitrite metabolism: 1, 1
- Ubiquinone and other terpenoid-quinone biosynthesis: 1, 0
- Vitamin B6 metabolism: 1, 0
- Aromatic Compounds Degradation, Phenylacetyl CoA Catabolom: 1, 0
- Vitamins and Cofactor Biosynthesis: 1, 1
- CoA Biosynthesis: 1, 1
- Translation: 1, 1
- PEP-dependent transporter: 1, 1
- Glycogen and sucrose metabolism: 1, 1
- Thiamine metabolism: 1, 0
- Tryptophan metabolism: 1, 2
- Peptidoglycan Metabolism: 1, 1

Biomass reaction Biomass reaction: 0.000223 10-Formyltetrahydrofolate + 0.513689 L-Alanine + 0.000223 S-Adenosyl-L-methionine + 0.295792 L-Arginine + 0.241055 L-Asparagine + 0.241055 L-Aspartate + 54.1248 ATP + 0.005205 Calcium + 0.005205 Chloride + 0.000576 Coenzyme A + 0.0001 Co2+ + 0.133508 CTP + 0.000709 Copper + 0.09158 L-Cysteine + 0.026166 DATP + 0.027017 DCTP + 0.027017 DGTP + 0.026166 DTTP + 0.000223 Flavin adenine dinucleotide oxidized + 0.006715 Fe2+ + 0.007808 Iron (Fe3+) + 0.26316 L-Glutamine + 0.26316 L-Glutamate + 0.612638 Glycine + 0.215096 GTP + 48.6015 H2O + 0.094738 L-Histidine + 0.290529 L-Isoleucine + 0.195193 Potassium + 0.450531 L-Leucine + 0.343161 L-Lysine + 0.153686 L-Methionine + 0.008675 Magnesium + 0.000223 5,10-Methylenetetrahydrofolate + 0.000691 Manganese + 0.0001 Menaquinol 8 + 0.001831 Nicotinamide adenine dinucleotide + 0.000447 Nicotinamide adenine dinucleotide phosphate + 0.185265 L-Phenylalanine + 0.221055 L-Proline + 0.000223 Pyridoxal 5'-phosphate + 0.000223 Riboflavin C17H20N4O6 + 0.215792 L-Serine + 0.004338 Sulfate + 0.000223 5,6,7,8-Tetrahydrofolate + 0.000223 Thiamine diphosphate + 0.253687 L-Threonine + 0.056843 L-Tryptophan + 0.137896 L-Tyrosine + 0.1 Undecaprenyl-diphospho-N-acetylmuramoyl-(N-acetylglucosamine)-L-ala-D-glu-meso-2,6-diaminopimeloyl-D-ala-D-ala + 0.144104 UTP + 0.423162 L-Valine + 0.000341 Zinc => 53.95 ADP + 53.95 H+ + 53.9457 Phosphate + 0.773903 Diphosphate